Urea cycle in an organism or community that the file does not name
Subsystem of MODEL1603150001 (MetabolicXploration/MetXNetHub.jl), a genome-scale metabolic model of an organism or community that the file does not name. It holds 3 reactions and 4 genes.

- ornithine + 2-oxoglutarate(2-) <=> L-glutamic 5-semialdehyde + L-glutamate(1-) in the mitochondrion. ornithine transaminase reversible (m) (EC 2.6.1.13), encoded by g8091. kh 1/7/03 SAB m
- L-glutamic 5-semialdehyde + H2O + NAD(1-) <=> NADH(2-) + L-glutamate(1-) + 2 H+ in the mitochondrion. L-Glutamate 5-semialdehyde:NAD+ oxidoreductase Arginine and proline metabolism EC:1.5.1.12 (EC 1.2.1.88), encoded by g406.
- L-argininium(1+) + H2O => ornithine + Urea in the cytoplasm. arginase (EC 3.5.3.1), encoded by g663 or g664.

Genes: g8091, g406, g663, g664